glycolysis V (Pyrococcus) in an organism or community that the file does not name
Subsystem of R_gnavus (DriesClose/Validation-PaRMMoSaHN), a genome-scale metabolic model of an organism or community that the file does not name. It holds 21 reactions and 8 genes.

- 2-Phospho-D-glycerate <=> H2O + Phosphoenolpyruvate in the cytosol. 2-phospho-D-glycerate hydro-lyase (phosphoenolpyruvate-forming) (EC 4.2.1.11), encoded by BPNJPA_06610 or BPNJPA_13120.
- H+ + ADP + Phosphoenolpyruvate => Pyruvate + ATP in the cytosol. ATP:pyruvate 2-O-phosphotransferase (EC 2.7.1.40), encoded by BPNJPA_08920.
- H2O + Pyruvate + ATP => Phosphate + 3 H+ + AMP + Phosphoenolpyruvate in the cytosol. ATP:pyruvate,water phosphotransferase (EC 2.7.9.2), no gene assigned.
- H+ + Phosphoenolpyruvate + GDP => Pyruvate + GTP in the cytosol. GTP:pyruvate 2-O-phosphotransferase (EC 2.7.1.40), encoded by BPNJPA_08920.
- H+ + Phosphoenolpyruvate + CDP => Pyruvate + CTP in the cytosol. CTP:pyruvate 2-O-phosphotransferase (EC 2.7.1.40), encoded by BPNJPA_08920.
- H+ + UDP + Phosphoenolpyruvate => Pyruvate + UTP in the cytosol. UTP:pyruvate 2-O-phosphotransferase (EC 2.7.1.40), encoded by BPNJPA_08920.
- H+ + Phosphoenolpyruvate + IDP => Pyruvate + ITP in the cytosol. ITP:pyruvate 2-O-phosphotransferase (EC 2.7.1.40), encoded by BPNJPA_08920.
- H+ + Phosphoenolpyruvate + dADP => Pyruvate + dATP in the cytosol. dATP:pyruvate 2-O-phosphotransferase (EC 2.7.1.40), encoded by BPNJPA_08920.
- H+ + Phosphoenolpyruvate + dGDP => Pyruvate + dGTP in the cytosol. dGTP:pyruvate 2-O-phosphotransferase (EC 2.7.1.40), encoded by BPNJPA_08920.
- H+ + Phosphoenolpyruvate + NDP => Pyruvate + NTP in the cytosol. NTP:pyruvate O2-phosphotransferase (EC 2.7.1.40), encoded by BPNJPA_08920.
- D-glucose-6-phosphate <=> D-fructose-6-phosphate in the cytosol. D-glucose-6-phosphate aldose-ketose-isomerase (EC 5.3.1.9), encoded by BPNJPA_03435.
- beta-D-Glucose 6-phosphate <=> D-fructose-6-phosphate in the cytosol. beta-D-Glucose 6-phosphate ketol-isomerase (EC 5.3.1.9), encoded by BPNJPA_03435.
- D-fructose-1,6-bisphosphate <=> Glycerone-phosphate + Glyceraldehyde3-phosphate in the cytosol. D-fructose-1,6-bisphosphate D-glyceraldehyde-3-phosphate-lyase (glycerone-phosphate-forming) (EC 4.1.2.13, 4.1.2.7), encoded by BPNJPA_01230 or BPNJPA_12325.
- Glyceraldehyde3-phosphate <=> Glycerone-phosphate in the cytosol. D-glyceraldehyde-3-phosphate aldose-ketose-isomerase (EC 5.3.1.1), encoded by BPNJPA_06125.
- Sedoheptulose 1,7-bisphosphate <=> Glycerone-phosphate + D-Erythrose4-phosphate in the cytosol. Sedoheptulose 1,7-bisphosphate D-glyceraldehyde-3-phosphate-lyase (EC 4.1.2.13, 4.1.2.7), encoded by BPNJPA_01230 or BPNJPA_12325.
- D-fructose-1-phosphate <=> Glycerone-phosphate + D-Glyceraldehyde in the cytosol. D-Fructose 1-phosphate D-glyceraldehyde-3-phosphate-lyase (EC 4.1.2.13, 4.1.2.7), encoded by BPNJPA_01230 or BPNJPA_12325.
- 1,6-di-O-phosphonato-beta-D-fructofuranose <=> Glycerone-phosphate + Glyceraldehyde3-phosphate in the cytosol. beta-D-fructose-1,6-bisphosphate D-glyceraldehyde-3-phosphate-lyase (glycerone-phosphate-forming) (EC 4.1.2.13, 4.1.2.7), encoded by BPNJPA_01230 or BPNJPA_12325.
- 2-Phospho-D-glycerate <=> 3-Phosphoglycerate in the cytosol. 2-Phospho-D-glycerate 2,3-phosphomutase (EC 5.4.2.12), encoded by BPNJPA_06155.
- D-glucose-6-phosphate <=> beta-D-Glucose 6-phosphate in the cytosol. alpha-D-Glucose 6-phosphate ketol-isomerase (EC 5.3.1.9), encoded by BPNJPA_03435.
- 3-Phospho-D-erythronate <=> H2O + Phosphoenol-4-deoxy-3-tetrulosonate in the cytosol. 3-Phospho-D-erythronate hydro-lyase (EC 4.2.1.11), encoded by BPNJPA_06610 or BPNJPA_13120.
- 6-O-phosphonato-alpha-D-glucopyranose <=> 6-O-phosphonato-beta-D-fructofuranose in the cytosol. alpha-D-Glucose 6-phosphate ketol-isomerase (EC 5.3.1.9), encoded by BPNJPA_03435.

Genes: BPNJPA_08920, BPNJPA_06610, BPNJPA_13120, BPNJPA_03435, BPNJPA_06125, BPNJPA_01230, BPNJPA_12325, BPNJPA_06155